SRR9275469.asm1 (Gibbons-Lab/2021_microbiome_course_data): Pyruvate metabolism
Organism: an organism or community that the file does not name
16 reactions and 20 genes.
The model file names no subsystems; reactions are grouped by the subsystem or pathway that their identifiers have in BiGG, VMH, KEGG or MetaCyc, so a group may be only a fragment of its pathway.

- Acetate + ATP ⇌ Acetyl-adenylate + Diphosphate in the cytosol. AADb, encoded by k141_76_28.
- Acetyl-adenylate + CoA ⇌ Acetyl-CoA + AMP in the cytosol. AADa, encoded by k141_76_28.
- Acetaldehyde + CoA + NAD+ ⇌ Acetyl-CoA + H+ + NADH in the cytosol. Acetaldehyde dehydrogenase (acetylating) (EC 1.2.1.10), encoded by k141_104_179 or k141_76_41.
- Acetyl-CoA + Phosphate ⇌ Acetyl phosphate + CoA in the cytosol. Phosphotransacetylase (EC 2.3.1.8), encoded by k141_143_78 or k141_33_8.
- Acetate + ATP ⇌ Acetyl phosphate + ADP in the cytosol. Acetate kinase (EC 2.7.2.1, 2.7.2.15), encoded by k141_117_48 or k141_33_7.
- Acetate + Succinyl-CoA ⇌ Acetyl-CoA + Succinate in the cytosol. Succinyl-CoA:acetate CoA transferase (EC 2.8.3.18), encoded by k141_70_24.
- Acetate + ATP + CoA → Acetyl-CoA + AMP + Diphosphate in the cytosol. Acetyl-CoA synthetase (EC 6.2.1.1), encoded by k141_76_28.
- Acetol cytosol + H+ + NADPH → (S)-Propane-1,2-diol + NADP+ in the cytosol. Aldose reductase (acetol), encoded by k141_163_19.
- D-Lactate + NAD+ ⇌ H+ + NADH + Pyruvate in the cytosol. D-lactate dehydrogenase (EC 1.1.1.28), encoded by k141_161_19.
- CoA + Pyruvate → Acetyl-CoA + Formate in the cytosol. Pyruvate formate lyase (EC 2.3.1.54), encoded by k141_39_75 or k141_39_76 or (k141_39_75 and k141_39_76).
- CoA + Flavodoxin (oxidized) - obsolete + H+ + Pyruvate → Acetyl-CoA + CO2 + Flavodoxin (reduced) - obsolete in the cytosol. Pyruvate flavodoxin oxidoreductase (EC 1.2.7.-, 1.2.7.1), encoded by k141_32_40.
- ATP [cytosol] + H2O [cytosol] + Sodium [cytosol] → ADP [cytosol] + H+ [cytosol] + Sodium [extracellular space] + Phosphate [cytosol]. Sodium transport out via ABC system (EC 3.6.3.15, 3.6.3.7), encoded by k141_39_84 or (k141_48_69 and k141_48_70).
- H+ + Oxaloacetate → CO2 + Pyruvate in the cytosol. Oxaloacetate decarboxylase (EC 1.1.1.38, 1.1.1.40, 4.1.1.3), encoded by k141_104_163 or k141_143_78 or (k141_104_163 and k141_104_164).
- H+ [cytosol] + 2 Sodium [cytosol] + Oxaloacetate [cytosol] → CO2 [cytosol] + 2 Sodium [periplasm] + Pyruvate [cytosol]. Oxaloacetate decarboxylase sodium pump, encoded by k141_104_163 and k141_130_36.
- Acetaldehyde + H+ + NADH ⇌ Ethanol + NAD+ in the cytosol. Alcohol dehydrogenase  reverse rxn  acetaldehyde   ethanol (EC 1.1.1.1, 1.1.1.71), encoded by k141_19_3 or k141_76_41.
- Ethanol + NAD+ ⇌ Acetaldehyde + H+ + NADH in the cytosol. Alcohol dehydrogenase (ethanol) (EC 1.1.1.1, 1.1.1.71), encoded by k141_19_3 or k141_76_41.